Fluorobenzoate degradation in Salmonella enterica subsp enterica serovar Typhimurium str UK 1
Subsystem of AGORA2 Salmonella enterica subsp enterica serovar Typhimurium str UK 1, a genome-scale metabolic model of Salmonella enterica subsp enterica serovar Typhimurium str UK 1, version 2.01. It holds 3 reactions and 1 gene.

reaction | equation | compartment | EC | gene rule | PMID
3-fluorocyclohexadiene-cis,cis-1,2-diol-1-carboxylate:NAD+oxidoreductase (decarboxylating) | 3-Fluorocyclohexadiene-cis,cis-1,2-diol-1-carboxylate + Nicotinamide adenine dinucleotide -> 3-Fluorocatechol + Carbon dioxide + Nicotinamide adenine dinucleotide - reduced | cytosol | - | WP_000145522.1 | -
4-fluorocyclohexadiene-cis,cis-1,2-diol-1-carboxylate:NAD+oxidoreductase (decarboxylating) | 4-Fluorocyclohexadiene-cis,cis-1,2-diol-1-carboxylate + Nicotinamide adenine dinucleotide <-> 4-Fluorocatechol + Carbon dioxide + Nicotinamide adenine dinucleotide - reduced | cytosol | - | WP_000145522.1 | -
5-Fluorocyclohexadiene-cis,cis-1,2-diol-1-carboxylate:NAD+oxidoreductase (decarboxylating) | 5-Fluorocyclohexadiene-cis,cis-1,2-diol-1-carboxylate + Nicotinamide adenine dinucleotide <-> 4-Fluorocatechol + Carbon dioxide + Nicotinamide adenine dinucleotide - reduced | cytosol | - | WP_000145522.1 | -